thiazole component of thiamine diphosphate biosynthesis II in an organism or community that the file does not name
Subsystem of output_orthofinder_from_LF82 (PaulineGHG/aucomana), a genome-scale metabolic model of an organism or community that the file does not name. It holds 3 reactions and 3 genes.

- H+ + pyruvate + D-glyceraldehyde 3-phosphate => 1-deoxy-D-xylulose 5-phosphate + CO2 in the cytosol. 1-deoxy-D-xylulose-5-phosphate synthase, encoded by SF0357.
- a [ThiS sulfur-carrier protein] + ATP + H+ => a carboxy-adenylated-[ThiS sulfur-carrier protein] + diphosphate in the cytosol. adenylyltransferase thiF, encoded by SF4064.
- L-cysteine + an [L-cysteine desulfurase]-L-cysteine => L-alanine + an [L-cysteine desulfurase]-S-sulfanyl-L-cysteine in the cytosol. cysteine desulfurase (tRNA sulfurtransferase), PLP-dependent, encoded by SF2577.